One subsystem of AGORA 1.03 Lactobacillus helveticus DSM 20075, a genome-scale metabolic model of Lactobacillus helveticus DSM 20075: 9 reactions and 8 genes.

1. DCMP Deaminase, EC 3.5.4.12
   dCMP + H2O + H+ <=> dUMP + Ammonium  (cytosol)
   Genes: 585520.4.peg.396

2. 5-Nucleotidase (dUMP), EC 3.1.3.5, 3.1.3.89
   dUMP + H2O => Deoxyuridine + phosphate  (cytosol)
   Genes: (585520.4.peg.1055 and 585520.4.peg.1056) or (585520.4.peg.1731 and 585520.4.peg.1732)

3. DUTP Diphosphatase, EC 3.6.1.-, 3.6.1.23, 3.6.1.9
   dUTP + H2O => dUMP + H+ + Diphosphate  (cytosol)
   Genes: 585520.4.peg.566

4. 5-Nucleotidase (UMP), EC 3.1.3.5
   H2O + UMP => phosphate + Uridine  (cytosol)
   Genes: (585520.4.peg.1055 and 585520.4.peg.1056) or (585520.4.peg.1731 and 585520.4.peg.1732)

5. Pyrimidine-Nucleoside Phosphorylase (Uracil), EC 2.4.2.2, 2.4.2.3
   phosphate + Uridine <=> alpha-D-Ribose 1-phosphate + uracil  (cytosol)
   Genes: 585520.4.peg.196 or 585520.4.peg.820

6. pyrimidine nucleoside phosphorylase cytosine
   cytosine + alpha-D-Ribose 1-phosphate <=> Cytidine + phosphate  (cytosol)
   Genes: 585520.4.peg.196

7. 5-Nucleotidase (dCMP), EC 3.1.3.5, 3.1.3.89
   dCMP + H2O => Deoxycytidine + phosphate  (cytosol)
   Genes: (585520.4.peg.1055 and 585520.4.peg.1056) or (585520.4.peg.1731 and 585520.4.peg.1732)

8. 5-Nucleotidase (CMP), EC 3.1.3.5, 3.1.3.91
   CMP + H2O => Cytidine + phosphate  (cytosol)
   Genes: (585520.4.peg.1055 and 585520.4.peg.1056) or (585520.4.peg.1731 and 585520.4.peg.1732)

9. 5-Nucleotidase (dTMP), EC 3.1.3.35, 3.1.3.5, 3.1.3.89
   dTMP + H2O => phosphate + Thymidine  (cytosol)
   Genes: (585520.4.peg.1055 and 585520.4.peg.1056) or (585520.4.peg.1731 and 585520.4.peg.1732)

Subsystem: Pyrimidine catabolism